One subsystem of Gut microbiome atlas model msp_0242, a genome-scale metabolic model of Anaerotignum lactatifermentans (metagenomic species pangenome msp_0242): 5 reactions.
The model file names no subsystems; reactions are grouped by the subsystem or pathway that their identifiers have in BiGG, VMH, KEGG or MetaCyc, so a group may be only a fragment of its pathway.

1. 3'-Phospho-5'-adenylyl sulfate 3'(2')-phosphohydrolase, EC 3.1.3.7
   H2O + 3-phosphoadenylylsulfate → Phosphate + H+ + APS  (cytosol)

2. Sulfur:oxygen oxidoreductase, EC 1.13.11.18
   H2O + O2 + S → H+ + Sulfite  (cytosol)

3. Sulfite:oxygen oxidoreductase, EC 1.8.3.1
   H2O + O2 + Sulfite → H2O2 + Sulfate + H+  (cytosol)

4. hydrogen-sulfide:NADP+ oxidoreductase, EC 1.8.1.2, 1.8.2.2
   3 NADPH + 4 H+ + Sulfite → 3 H2O + 3 NADP + H2S  (cytosol)

5. adenosine 3',5'-bisphosphate,sulfite:oxidized-thioredoxin oxidoreductase, EC 1.8.4.8
   3-phosphoadenylylsulfate + trdrd → Adenosine 3-5-bisphosphate + Sulfite + trdox  (cytosol)

Subsystem: Sulfur metabolism